# Tyrosine metabolism - Alteromonas mediterranea U7
KEGG pathway amae00350
Organism: Alteromonas mediterranea U7 (Prokaryotes > Bacteria > other Gammaproteobacteria > Alteromonas)
The steps and any description are KEGG's general ones. This genome's genes are matched to them by orthology.
Class: Metabolism > Amino acid metabolism

[Tyrosine degradation, tyrosine => homogentisate (module M00044, partly present)]
(1) L-Tyrosine <=> 3-(4-Hydroxyphenyl)pyruvate. L-Tyrosine + 2-Oxoglutarate <=> 3-(4-Hydroxyphenyl)pyruvate + L-Glutamate (R00734, EC 2.6.1.1, 2.6.1.9). Catalysed by aspartate aminotransferase: I876_11160; histidinol-phosphate aminotransferase: I876_11570, I876_12685, I876_16200.
(2) 3-(4-Hydroxyphenyl)pyruvate => Homogentisate. 3-(4-Hydroxyphenyl)pyruvate + Oxygen <=> Homogentisate + CO2 (R02521, EC 1.13.11.27). Catalysed by 4-hydroxyphenylpyruvate dioxygenase: I876_07415.
(3) Homogentisate => 4-Maleylacetoacetate. Homogentisate + Oxygen <=> 4-Maleylacetoacetate (R02519, EC 1.13.11.5). Catalysed by homogentisate 1,2-dioxygenase: I876_07420.
(4) 4-Maleylacetoacetate <=> 4-Fumarylacetoacetate (R03181, EC 5.2.1.2). Catalysed by maleylacetoacetate isomerase: I876_05640.
(5) 4-Fumarylacetoacetate => Acetoacetate + Fumarate. Acetoacetate + Fumarate <=> 4-Fumarylacetoacetate + H2O (R01364, EC 3.7.1.2). Catalysed by fumarylacetoacetate (FAA) hydrolase: I876_05635.

[Further reactions]
- Succinate semialdehyde => Succinate. Succinate semialdehyde + NAD+ + H2O <=> Succinate + NADH + H+ (R00713, EC 1.2.1.16). Catalysed by succinate-semialdehyde dehydrogenase / glutarate-semialdehyde dehydrogenase: I876_18930.
- Succinate semialdehyde => Succinate. Succinate semialdehyde + NADP+ + H2O <=> Succinate + NADPH + H+ (R00714, EC 1.2.1.16, 1.2.1.79). Catalysed by succinate-semialdehyde dehydrogenase / glutarate-semialdehyde dehydrogenase: I876_18930.
- 3,4-Dihydroxyphenylethyleneglycol <=> 3,4-Dihydroxymandelaldehyde. 3,4-Dihydroxyphenylethyleneglycol + NAD+ <=> 3,4-Dihydroxymandelaldehyde + NADH + H+ (R04880, EC 1.1.1.1). Catalysed by S-(hydroxymethyl)glutathione dehydrogenase / alcohol dehydrogenase: I876_15030.
